One subsystem of AGORA2 Staphylococcus aureus M0648, a genome-scale metabolic model of Staphylococcus aureus M0648, version 2.01: 18 reactions and 3 genes.

1. Hydrolysis of L-alanyl-L-aspartate, EC 3.4.11.23
   L-alanyl-L-aspartate + H2O ⇌ L-alanine + L-aspartate  (cytosol)
   Genes: B457_RS17045 or B457_RS11960 or B457_RS15160

2. Hydrolysis of L-alanyl-L-glutamine, EC 3.4.11.23
   L-alanyl-L-glutamine + H2O ⇌ L-alanine + L-glutamine  (cytosol)
   Genes: B457_RS17045 or B457_RS11960 or B457_RS15160

3. Hydrolysis of L-alanyl-L-glutamate, EC 3.4.11.23
   L-alanyl-L-glutamate + H2O ⇌ L-alanine + L-glutamate  (cytosol)
   Genes: B457_RS17045 or B457_RS11960 or B457_RS15160

4. Hydrolysis of L-alanylglycine, EC 3.4.11.23
   L-alanylglycine + H2O ⇌ L-alanine + Glycine  (cytosol)
   Genes: B457_RS17045 or B457_RS11960 or B457_RS15160

5. Hydrolysis of L-alanyl-L-histidine, EC 3.4.11.23
   L-alanyl-L-histidine + H2O ⇌ L-alanine + L-histidine  (cytosol)
   Genes: B457_RS17045 or B457_RS11960 or B457_RS15160

6. Hydrolysis of L-alanyl-L-leucine, EC 3.4.11.23
   L-alanyl-L-leucine + H2O ⇌ L-alanine + L-leucine  (cytosol)
   Genes: B457_RS17045 or B457_RS11960 or B457_RS15160

7. Hydrolysis of L-alanyl-L-threonine, EC 3.4.11.23
   L-alanyl-L-threonine + H2O ⇌ L-alanine + L-threonine  (cytosol)
   Genes: B457_RS17045 or B457_RS11960 or B457_RS15160

8. Hydrolysis of L-methionyl-L-alanine, EC 3.4.11.23
   H2O + L-methionyl-L-alanine ⇌ L-alanine + L-methionine  (cytosol)
   Genes: B457_RS17045 or B457_RS11960 or B457_RS15160

9. Hydrolysis of Glycyl-L-methionine, EC 3.4.11.23
   Glycyl-L-methionine + H2O ⇌ Glycine + L-methionine  (cytosol)
   Genes: B457_RS17045 or B457_RS11960 or B457_RS15160

10. Hydrolysis of Glycyl-L-asparagine, EC 3.4.11.23
   Glycyl-L-asparagine + H2O ⇌ L-asparagine + Glycine  (cytosol)
   Genes: B457_RS17045 or B457_RS11960 or B457_RS15160

11. Hydrolysis of Glycyl-L-aspartate, EC 3.4.11.23
   Glycyl-L-aspartate + H2O ⇌ L-aspartate + Glycine  (cytosol)
   Genes: B457_RS17045 or B457_RS11960 or B457_RS15160

12. Hydrolysis of Glycyl-L-glutamine, EC 3.4.11.23
   Glycyl-L-glutamine + H2O ⇌ L-glutamine + Glycine  (cytosol)
   Genes: B457_RS17045 or B457_RS11960 or B457_RS15160

13. Hydrolysis of Glycyl-L-glutamate, EC 3.4.11.23
   Glycyl-L-glutamate + H2O ⇌ L-glutamate + Glycine  (cytosol)
   Genes: B457_RS17045 or B457_RS11960 or B457_RS15160

14. Hydrolysis of Glycylleucine, EC 3.4.11.2
   Glycylleucine + H2O ⇌ Glycine + L-leucine  (cytosol)
   Genes: B457_RS17045 or B457_RS11960 or B457_RS15160

15. Hydrolysis of Glycylphenylalanine, EC 3.4.11.2
   Glycylphenylalanine + H2O ⇌ Glycine + L-phenylalanine  (cytosol)
   Genes: B457_RS17045 or B457_RS11960 or B457_RS15160

16. Hydrolysis of Prolylglycine, EC 3.4.13.18
   Glycylproline + H2O ⇌ Glycine + L-proline  (cytosol)
   Genes: B457_RS17045 or B457_RS11960 or B457_RS15160

17. Hydrolysis of Glycyl-L-tyrosine, EC 3.4.11.23
   Glycyl-L-tyrosine + H2O ⇌ Glycine + L-tyrosine  (cytosol)
   Genes: B457_RS17045 or B457_RS11960 or B457_RS15160

18. Gly-Cys aminopeptidase
   Gly-Cys + H2O → L-cysteine + Glycine  (cytosol)
   Genes: B457_RS17045 or B457_RS11960 or B457_RS15160

Subsystem: Peptide metabolism